A KEGG organism pathway
Organism: Bifidobacterium adolescentis JCM 19861 (Prokaryotes > Bacteria > Actinomycetota > Bifidobacterium)
The steps and any description are KEGG's general ones. This genome's genes are matched to them by orthology.

[Reaction sequence 1 (genes listed for only part of it)]
(1) Decaprenol phosphate + UDP-N-acetyl-D-glucosamine => GlcNAc-pyrophosphoryldecaprenol. UDP-N-acetyl-D-glucosamine + Decaprenol phosphate <=> UMP + GlcNAc-pyrophosphoryldecaprenol (R12075, EC 2.7.8.35). Catalysed by UDP-GlcNAc:undecaprenyl-phosphate/decaprenyl-phosphate GlcNAc-1-phosphate transferase: B19861_04320.
(2) GlcNAc-pyrophosphoryldecaprenol + dTDP-L-rhamnose => Rhamnosyl-N-acetyl-glucosaminyl-decaprenyl diphosphate. Reaction R12077. No gene is listed for this step.
(3) Rhamnosyl-N-acetyl-glucosaminyl-decaprenyl diphosphate + UDP-alpha-D-galactofuranose => Glycolipid 3. UDP-alpha-D-galactofuranose + Rhamnosyl-N-acetyl-glucosaminyl-decaprenyl diphosphate <=> UDP + Glycolipid 3 (R12078, EC 2.4.1.287). Catalysed by rhamnopyranosyl-N-acetylglucosaminyl-diphospho-decaprenol beta-1,3/1,4-galactofuranosyltransferase: B19861_11440.
(4) Glycolipid 3 => Glycolipid 4. UDP-alpha-D-galactofuranose + Glycolipid 3 <=> UDP + Glycolipid 4 (R12079, EC 2.4.1.287). Catalysed by rhamnopyranosyl-N-acetylglucosaminyl-diphospho-decaprenol beta-1,3/1,4-galactofuranosyltransferase: B19861_11440.
(5) Glycolipid 4 => Glycolipid 5. Reaction R12080. No gene is listed for this step.

This pathway is Arabinogalactan biosynthesis - Mycobacterium - Bifidobacterium adolescentis JCM 19861.
KEGG pathway bfj00572
Class: Metabolism > Glycan biosynthesis and metabolism
